# Cardiolipin Biosynthesis CL(i-16:0/i-16:0/i-20:0/23:0) (PW467814)

Organism: Homo sapiens
Category: Metabolic

## Description
Cardiolipin (CL) is an important component of the inner mitochondrial membrane where it constitutes about 20% of the total lipid composition. It is essential for the optimal function of numerous enzymes that are involved in mitochondrial energy metabolism (Wikipedia). Cardiolipin biosynthesis occurs mainly in the mitochondria, but there also exists an alternative synthesis route for CDP-diacylglycerol that takes place in the endoplasmic reticulum. This second route may supplement this pathway. All membrane-localized enzymes are coloured dark green in the image. First, dihydroxyacetone phosphate (or glycerone phosphate) from glycolysis is used by the cytosolic enzyme glycerol-3-phosphate dehydrogenase [NAD(+)] to synthesize sn-glycerol 3-phosphate. Second, the mitochondrial outer membrane enzyme glycerol-3-phosphate acyltransferase esterifies an acyl-group to the sn-1 position of sn-glycerol 3-phosphate to form 1-acyl-sn-glycerol 3-phosphate (lysophosphatidic acid or LPA). Third, the enzyme 1-acyl-sn-glycerol-3-phosphate acyltransferase converts LPA into phosphatidic acid (PA or 1,2-diacyl-sn-glycerol 3-phosphate) by esterifying an acyl-group to the sn-2 position of the glycerol backbone. PA is then transferred to the inner mitochondrial membrane to continue cardiolipin synthesis. Fourth, magnesium-dependent phosphatidate cytidylyltransferase catalyzes the conversion of PA into CDP-diacylglycerol. Fifth, CDP-diacylglycerol--glycerol-3-phosphate 3-phosphatidyltransferase synthesizes phosphatidylglycerophosphate (PGP). Sixth, phosphatidylglycerophosphatase and protein-tyrosine phosphatase dephosphorylates PGP to form phosphatidylglycerol (PG). Last, cardiolipin synthase catalyzes the synthesis of cardiolipin by transferring a phosphatidyl group from a second CDP-diacylglycerol to PG. It requires a divalent metal cation cofactor.

## Proteins
Glycerol-3-phosphate dehydrogenase [NAD(+)], cytoplasmic (GPD1, P21695); 1-Acyl-sn-glycerol-3-phosphate acyltransferase epsilon (AGPAT5, Q9NUQ2); Phosphatidate cytidylyltransferase 2 (CDS2, O95674); CDP-diacylglycerol--glycerol-3-phosphate 3-phosphatidyltransferase, mitochondrial (PGS1, Q32NB8); Phosphatidylglycerophosphatase and protein-tyrosine phosphatase 1 (PTPMT1, Q8WUK0); Cardiolipin synthase (CRLS1, Q9UJA2); Glycerol-3-phosphate acyltransferase

## Genes in the diagram
GPAM

## Metabolites
CDP-DG(i-16:0/i-16:0); Coenzyme A; Cytidine monophosphate; Cytidine triphosphate; Dihydroxyacetone phosphate; Glycerol 3-phosphate; Hydrogen Ion; Isohexadecanoyl-CoA; NAD; NADH; PG(16:0/16:0); Phosphate; Pyrophosphate; Water

## Reactions among these elements
1. Dihydroxyacetone phosphate + NADH => Glycerol 3-phosphate + NAD; catalysed by Glycerol-3-phosphate dehydrogenase [NAD(+)], cytoplasmic (GPD1)

## References
PMID 16678169, PMID 21173190, PMID 22409430, PMID 16460752